One subsystem of output_orthofinder_from_HS (PaulineGHG/aucomana), a genome-scale metabolic model of an organism or community that the file does not name: 4 reactions and 4 genes.

reaction | equation | compartment | EC | gene rule | PMID
lipopolysaccharide heptosyltransferase I | α-D-Kdo-(2→4)-α-D-Kdo-(2→6)-lipid A (E. coli) + ADP-L-glycero-β-D-manno-heptose -> heptosyl-Kdo2-lipid A + ADP + H+ | cytosol | - | ECIAI1_3793 | -
lipopolysaccharide heptosyltransferase II | heptosyl-Kdo2-lipid A + ADP-L-glycero-β-D-manno-heptose -> H+ + (heptosyl)2-Kdo2-lipid A + ADP | cytosol | - | ECIAI1_3792 | -
lipopolysaccharide 1,3-galactosyltransferase | UDP-α-D-glucose + galactosyl-(1→6)-glucosyl-(1→3)-(heptosyl)3-Kdo2-lipid A-bisphosphate -> galactosyl-(glucosyl)2-(heptosyl)3-Kdo2-lipid A-bisphosphate + UDP + H+ | cytosol | - | ECIAI1_3799 | -
lipopolysaccharide 1,2-glucosyltransferase | UDP-α-D-glucose + galactosyl-(glucosyl)2-(heptosyl)3-Kdo2-lipid A-bisphosphate -> galactosyl-(glucosyl)3-(heptosyl)3-Kdo2-lipid A-bisphosphate + UDP + H+ | cytosol | - | ECIAI1_3798 | -

Genes: ECIAI1_3792, ECIAI1_3793, ECIAI1_3799, ECIAI1_3798

Subsystem: lipid A-core biosynthesis (E. coli K-12)